Pathway: Biosynthesis of various plant secondary metabolites - Sphingomonas sp. CL5.1
KEGG pathway spcl00999
Organism: Sphingomonas sp. CL5.1 (Prokaryotes > Bacteria > Alphaproteobacteria > Sphingomonas)
Genes are placed on KEGG's reference pathway by orthology. The organism may not use every step.
Class: Metabolism > Biosynthesis of other secondary metabolites

Reactions:
- L-Methionine => S-Adenosyl-L-methionine. Orthophosphate + Diphosphate + S-Adenosyl-L-methionine <=> ATP + L-Methionine + H2O (R00177, EC 2.5.1.6). Catalysed by S-adenosylmethionine synthetase: F9288_15815.
- cis-beta-D-Glucosyl-2-hydroxycinnamate => cis-2-Hydroxycinnamate. cis-beta-D-Glucosyl-2-hydroxycinnamate + H2O <=> cis-2-Hydroxycinnamate + D-Glucose (R04998, EC 3.2.1.21). Catalysed by beta-glucosidase: F9288_01895; beta-glucosidase: F9288_01880, F9288_10930.
- 3-Dehydroshikimate => 3,5-Dehydroshikimate. 3-Dehydroshikimate + NADP+ <=> 3,5-Dehydroshikimate + NADPH + H+ (R12885, EC 1.1.1.25). Catalysed by shikimate dehydrogenase: F9288_05225.
